Phosphate and sulfur in Sinorhizobium meliloti 1021
Subsystem of Smeli (uditakankananonononono/mega27-02-virtual-cell), a genome-scale metabolic model of Sinorhizobium meliloti 1021. It holds 7 reactions and 1 gene.
The model file names no subsystems; reactions are grouped by the subsystem or pathway that their identifiers have in BiGG, VMH, KEGG or MetaCyc, so a group may be only a fragment of its pathway.

reaction | equation | compartment | EC | gene rule | PMID
FDMO1: FMN dependent monooxygenase  ethanesulfonate | Ethanesulfonate + Flavin mononucleotide reduced C17H21N4O9P + O2 → Acetaldehyde + FMN C17H19N4O9P + H2O + H+ + Sulfite | cytosol | - | SMa2101 | -
FDMO2_1: FMN dependent monooxygenase  butanesulfonate | Butanesulfonate + Flavin mononucleotide reduced C17H21N4O9P + O2 → Butanal + FMN C17H19N4O9P + H2O + H+ + Sulfite | cytosol | - | SMa2101 | -
FDMO3_1: FMN dependent monooxygenase  hexanesulfonate | Flavin mononucleotide reduced C17H21N4O9P + Hexanesulfonate + O2 → FMN C17H19N4O9P + H2O + H+ + Hexanal + Sulfite | cytosol | - | SMa2101 | -
FDMO4_1: FMN dependent monooxygenase  taurine | Flavin mononucleotide reduced C17H21N4O9P + O2 + Taurine → Aminoacetaldehyde C2H5NO + FMN C17H19N4O9P + H2O + H+ + Sulfite | cytosol | - | SMa2101 | -
FDMO5_1: FMN dependent monooxygenase  sulfoacetate | Flavin mononucleotide reduced C17H21N4O9P + O2 + Sulfoacetate → FMN C17H19N4O9P + Glyoxylate + H2O + H+ + Sulfite | cytosol | - | SMa2101 | -
FDMO6_1: FMN dependent monooxygenase  isethionate | Flavin mononucleotide reduced C17H21N4O9P + Isethionate + O2 → FMN C17H19N4O9P + Glycolaldehyde + H2O + H+ + Sulfite | cytosol | - | SMa2101 | -
FDMO_1: FmnRD dependent monooxygenase  methanesulfonate | Flavin mononucleotide reduced C17H21N4O9P + Methanesulfonate + O2 → Formaldehyde + FMN C17H19N4O9P + H2O + H+ + Sulfite | cytosol | - | SMa2101 | -